One subsystem of 1262806.0 (lanl/friendlyNets), a genome-scale metabolic model of Clostridium sp. CAG:433: 3 reactions and 1 gene.
The model file names no subsystems; reactions are grouped by the subsystem or pathway that their identifiers have in BiGG, VMH, KEGG or MetaCyc, so a group may be only a fragment of its pathway.

reaction | equation | compartment | EC | gene rule | PMID
adenosine 3',5'-bisphosphate,sulfite:oxidized-thioredoxin oxidoreductase (3'-phosphoadenosine-5'-phosphosulfate -forming) | 3-phosphoadenylylsulfate + trdrd => Adenosine 3-5-bisphosphate + Sulfite + H+ + trdox | cytosol | 1.8.4.8 | CDD29908.1 | -
Trithionate thiosulfohydrolase | Sulfate + H+ + H2S2O3 => Trithionate + H2O | cytosol | 3.12.1.1 | - | -
hydrogen-sulfide:flavocytochrome c oxidoreductase | 2 Cytochrome c3+ + H2S => S + H+ + 2 Cytochrome c2+ | cytosol | 1.8.2.3 | - | -

Subsystem: Sulfur metabolism